204.182 (emmamglass/ProbioticsAndWomensHealth): Ubiquinone and other terpenoid-quinone biosynthesis
Organism: Campylobacter showae
17 reactions and 20 genes.
The model file names no subsystems; reactions are grouped by the subsystem or pathway that their identifiers have in BiGG, VMH, KEGG or MetaCyc, so a group may be only a fragment of its pathway.
The model names genes by KEGG entries, such as crx:CRECT_1133. These are probably homologs, not this organism's own genes.

1. Tyrosine Transaminase (rxn37937_c), EC 2.6.1.1, 2.6.1.5, 2.6.1.57
   L-Tyrosine + 2-Oxoglutarate <=> p-hydroxyphenylpyruvate + L-Glutamate  (cytosol)
   Genes: crx:CRECT_1133 or crx:CRECT_2083

2. 4-hydroxy-3-polyprenylbenzoate carboxy-lyase (rxn33766_c), EC 4.1.1.-
   2-Polyprenylphenol + CO2 <=> H+ + 4-Hydroxy-3-polyprenylbenzoate  (cytosol)
   Genes: cux:CUP3940_1246 or crx:CRECT_1018

3. Polyisopentenylpyrolinate:4-hydroxybenzoate nonaprenyltransferase (rxn11643_c), EC 2.5.1.-, 2.5.1.39
   Polyprenyl diphosphate + 4-Hydroxybenzoate <=> 4-Hydroxy-3-polyprenylbenzoate + PPi + H+  (cytosol)
   Genes: crx:CRECT_2120

4. R08774 (rxn15783_c), EC 2.1.1.201
   2-Polyprenyl-6-methoxy-1,4-benzoquinone + S-Adenosyl-L-methionine <=> 2-Polyprenyl-3-methyl-6-methoxy-1,4-benzoquinone + S-Adenosyl-homocysteine + H+  (cytosol)
   Genes: crx:CRECT_2069 or asip:AQUSIP_07490

5. S-Adenosyl-L-Methione:Demethylmenaquinone Methyltransferase (rxn06831_c), EC 2.1.1.163
   2dmmq7 + S-Adenosyl-L-methionine <=> S-Adenosyl-homocysteine + H+ + mql7  (cytosol)
   Genes: crx:CRECT_2069 or asip:AQUSIP_07490

6. S-adenosyl-L-methione:demethylmenaquinol methyltransferase (rxn16584_c), EC 2.1.1.163
   Demethylmenaquinol + S-Adenosyl-L-methionine <=> S-Adenosyl-homocysteine + H+ + Menaquinol  (cytosol)
   Genes: crx:CRECT_2069 or asip:AQUSIP_07490

7. R05614 (rxn32357_c), EC 2.1.1.64
   2-Octaprenyl-3-methyl-5-hydroxy-6-methoxy-1,4-benzoquinone + S-Adenosyl-L-methionine <=> Ubiquinone-8 + S-Adenosyl-homocysteine + 3 H+  (cytosol)
   Genes: len:LEP3755_20500 or cvo:CVOL_0041 or roh:FIU89_00760 or pmz:HMPREF0659_A6377 or wol:WD_0350

8. S-Adenosyl-L-Methionine:3-(All-Trans-Octaprenyl)Benzene-1,2-Diol 2-O-Methyltransferase (rxn03395_c), EC 2.1.1.222
   2-Octaprenyl-6-hydroxyphenol + S-Adenosyl-L-methionine <=> 2-Octaprenyl-6-methoxyphenol + S-Adenosyl-homocysteine + H+  (cytosol)
   Genes: len:LEP3755_20500 or cvo:CVOL_0041 or roh:FIU89_00760 or pmz:HMPREF0659_A6377 or wol:WD_0350

9. S-Adenosyl-L-Methionine:3-Polyprenylcatechol 1-O-Methyltransferase; (rxn33220_c), EC 2.1.1.-, 2.1.1.222
   3-Polyprenylcatechol + S-Adenosyl-L-methionine <=> 2-Polyprenyl-6-methoxyphenol + S-Adenosyl-homocysteine + H+  (cytosol)
   Genes: len:LEP3755_20500 or cvo:CVOL_0041 or roh:FIU89_00760 or pmz:HMPREF0659_A6377 or wol:WD_0350

10. R08781 (rxn15785_c), EC 2.1.1.114, 2.1.1.64
   2-Polyprenyl-3-methyl-5-hydroxy-6-methoxy-1,4-benzoquinone + S-Adenosyl-L-methionine <=> S-Adenosyl-homocysteine + Q  (cytosol)
   Genes: len:LEP3755_20500 or cvo:CVOL_0041 or roh:FIU89_00760 or pmz:HMPREF0659_A6377 or wol:WD_0350

11. Nadh:Menaquinone Oxidoreductase (rxn11156_c), EC 1.6.5.2
   NADH + H+ + mql7 <=> NAD + Menaquinol  (cytosol)
   Genes: rsh:Rsph17029_3750 or cvi:CV_0290 or mhor:MSHOH_3810

12. rxn03397_c, EC 2.1.1.201
   2-Octaprenyl-6-methoxy-1,4-benzoquinone + S-Adenosyl-L-methionine => 2-Octaprenyl-3-methyl-6-methoxy-1,4-benzoquinone + S-Adenosyl-homocysteine + H+  (cytosol)
   Genes: crx:CRECT_2069 or asip:AQUSIP_07490

13. rxn04673 (rxn04673_c), EC 2.5.1.-
   1-4-Dihydroxy-2-naphthoate + Phytyl diphosphate => Demethylphylloquinone + CO2 + PPi + 2 H+  (cytosol)
   Genes: cgra:CGRAC_2063

14. rxn04674 (rxn04674_c), EC 2.1.1.163
   Demethylphylloquinone + S-Adenosyl-L-methionine => Vitamin K1 + S-Adenosyl-homocysteine + H+  (cytosol)
   Genes: crx:CRECT_2069 or asip:AQUSIP_07490

15. 4-Hydroxybenzoyl-CoA hydrolase (rxn00965_c), EC 3.1.2.23
   4-Hydroxybenzoyl-CoA + H2O => CoA + H+ + 4-Hydroxybenzoate  (cytosol)
   Genes: mhyd:GTQ55_04770 or osg:BST96_13745

16. All-Trans-Octaprenyl-Diphosphate:4-Hydroxybenzoate 3-Octaprenyltransferase (rxn03893_c), EC 2.5.1.-, 2.5.1.39
   4-Hydroxybenzoate + Farnesylfarnesylgeraniol => 3-Octaprenyl-4-hydroxybenzoate + PPi + H+  (cytosol)
   Genes: crx:CRECT_2120

17. R08588 (rxn15754_c), EC 1.21.-.-
   Dehypoxanthine futalosine => Cyclic de-hypoxanthine futalosine + 2 H+  (cytosol)
   Genes: tmai:FVE67_02820 or crx:CRECT_1528

Genes: crx:CRECT_2120, crx:CRECT_1133, crx:CRECT_2083, rsh:Rsph17029_3750, cvi:CV_0290, mhor:MSHOH_3810, cux:CUP3940_1246, crx:CRECT_1018, crx:CRECT_2069, asip:AQUSIP_07490, len:LEP3755_20500, cvo:CVOL_0041, roh:FIU89_00760, pmz:HMPREF0659_A6377, wol:WD_0350, cgra:CGRAC_2063, mhyd:GTQ55_04770, osg:BST96_13745, tmai:FVE67_02820, crx:CRECT_1528